Organism: Alistipes onderdonkii WAL 8169 = DSM 19147
Category: Metabolic
Propagated by homology from PW000809

Summary:
Serine biosynthesis is a major metabolic pathway in E. coli. Its end product, serine, is not only used in protein synthesis, but also as a precursor for the biosynthesis of glycine, cysteine, tryptophan, and phospholipids. In addition, it directly or indirectly serves as a source of one-carbon units for the biosynthesis of various compounds. The biosynthesis of serine starts with 3-phosphoglyceric acid being metabolized by a NAD driven D-3-phosphoglycerate dehydrogenase / α-ketoglutarate reductase resulting in the release of a NADH, a hydrogen ion and a phosphohydroxypyruvic acid. The latter compound then interacts with an L-glutamic acid through a 3-phosphoserine aminotransferase / phosphohydroxythreonine aminotransferase resulting in oxoglutaric acid and DL-D-phosphoserine. The DL-D-phosphoserine can also be imported into the cytoplasm through a phosphonate ABC transporter. The DL-D-phosphoserine is dephosphorylated by interacting with a water molecule through a phosphoserine phosphatase resulting in the release of a phosphate and an L-serine L-serine is then metabolized by being dehydrated through either a L-serine dehydratase 2 or a L-serine dehydratase 1 resulting in the release of a water molecule, a hydrogen ion and a 2-aminoacrylic acid. The latter compound is an isomer of a 2-iminopropanoate which reacts spontaneously with a water molecule and a hydrogen ion resulting in the release of Ammonium and pyruvic acid. Pyruvic acid then interacts with a coenzyme A through a NAD driven pyruvate dehydrogenase complex resulting in the release of a NADH, a carbon dioxide and an acetyl-CoA.

Pathway: Serine Biosynthesis and Metabolism (PW339955)